Aromatic Compound degradation in an organism or community that the file does not name
Subsystem of SRR9274967.asm1 (Gibbons-Lab/2021_microbiome_course_data), a genome-scale metabolic model of an organism or community that the file does not name. It holds 4 reactions and 2 genes.
The model file names no subsystems; reactions are grouped by the subsystem or pathway that their identifiers have in BiGG, VMH, KEGG or MetaCyc, so a group may be only a fragment of its pathway.

- Benzyl alcohol + NAD+ ⇌ Benzaldehyde + H+ + NADH in the cytosol. Benzyl alcohol dehydrogenase (EC 1.1.1.1, 1.1.1.21, 1.1.1.90), encoded by k141_62_7. KEGG R01487, R01763; MetaNetX MNXR96362.
- (Hydroxymethylphenyl)succinyl-CoA + NAD+ ⇌ H+ + NADH + O-Succinylbenzoyl-CoA in the cytosol. 2-[hydroxy(phenyl)methyl]-succinyl-CoA dehydrogenase, encoded by k141_20_43. MetaNetX MNXR100668.
- CoA + 4 H+ + O-Succinylbenzoyl-CoA ⇌ Benzoyl-CoA + Succinyl-CoA in the cytosol. Benzoylsuccinyl-CoA thiolase, no gene assigned. MetaNetX MNXR96324.
- Benzoate + 4 H+ + Succinyl-CoA ⇌ Benzoyl-CoA + Succinate in the cytosol. Succinyl:benzoate CoA transferase, no gene assigned. MetaNetX MNXR104614.